One subsystem of Path2Models BMID000000141784, a genome-scale metabolic model of Legionella pneumophila subsp. pneumophila ATCC 43290: 5 reactions and 5 genes.
The model assigns no subsystems; reactions are grouped by the KEGG pathway of their KEGG reaction, so a group may be only a fragment of its pathway. Arrows are two-way because the pipeline did not curate directions.

reaction | equation | compartment | EC | gene rule | PMID
L-Phenylalanine:2-oxoglutarate aminotransferase | 2-oxoglutarate + L-phenylalanine <=> keto-phenylpyruvate + L-glutamate | intracellular | 2.6.1.1, 2.6.1.24, 2.6.1.42, 2.6.1.5, 2.6.1.57, 2.6.1.58, 2.6.1.60, 2.6.1.7, 2.6.1.9 | lp12_1179 or lp12_1938 or lp12_0071 | -
L-phenylalanine:pyruvate aminotransferase | pyruvate + L-phenylalanine <=> keto-phenylpyruvate + L-alanine zwitterion | intracellular | 2.6.1.58 | lp12_0071 or lp12_1179 or lp12_1938 | -
primary-amine oxidase | H(+) + NH4(+) + 1-methylpyrrolinium + hydrogen peroxide <=> H(+) + N-methylputrescinium(2+) + dioxygen | intracellular | 1.4.3.21, 1.4.3.6 | lp12_2898 | -
primary-amine oxidase | H(+) + H2O + dioxygen + cadaverine <=> H(+) + NH4(+) + hydrogen peroxide + 5-aminopentanal | intracellular | 1.4.3.21 | lp12_2898 | -
putrescine:putrescine 4-aminobutyltransferase (ammonia-forming) | NH4(+) + sym-homospermidinium(3+) <=> 2 putrescine | intracellular | 2.5.1.44 | lp12_2487 | -

Genes: lp12_1179, lp12_1938, lp12_0071, lp12_2898, lp12_2487

Subsystem: Tropane, piperidine and pyridine alkaloid biosynthesis